Microbial metabolism in diverse environments - Streptomyces cadmiisoli (part 1 of 3)
KEGG pathway scad01120
Organism: Streptomyces cadmiisoli (Prokaryotes > Bacteria > Actinomycetota > Streptomyces)
The steps and any description are KEGG's general ones. This genome's genes are matched to them by orthology.
Class: Pathway map

Pentose phosphate pathway (Pentose phosphate cycle) (module M00004, complete in this genome)
1) beta-D-Glucose 6-phosphate <=> D-Glucono-1,5-lactone 6-phosphate. beta-D-Glucose 6-phosphate + NADP+ <=> D-Glucono-1,5-lactone 6-phosphate + NADPH + H+ (R02736, EC 1.1.1.363, 1.1.1.49). Catalysed by glucose-6-phosphate 1-dehydrogenase: DN051_08950, DN051_28865. Alternatively: beta-D-Glucose 6-phosphate + NAD+ <=> D-Glucono-1,5-lactone 6-phosphate + NADH + H+ (R10907, EC 1.1.1.363). Catalysed by glucose-6-phosphate 1-dehydrogenase: DN051_08950, DN051_28865.
2) D-Glucono-1,5-lactone 6-phosphate <=> 6-Phospho-D-gluconate. D-Glucono-1,5-lactone 6-phosphate + H2O <=> 6-Phospho-D-gluconate (R02035, EC 3.1.1.31). Catalysed by 6-phosphogluconolactonase: pgl (DN051_28855); 6-phosphogluconolactonase: DN051_06210.
3) 6-Phospho-D-gluconate <=> D-Ribulose 5-phosphate. 6-Phospho-D-gluconate + NADP+ <=> D-Ribulose 5-phosphate + CO2 + NADPH + H+ (R01528, EC 1.1.1.44). Catalysed by 6-phosphogluconate dehydrogenase: DN051_07090, gnd (DN051_08965), gnd (DN051_19770). Alternatively: 6-Phospho-D-gluconate + NAD+ <=> D-Ribulose 5-phosphate + CO2 + NADH + H+ (R10221, EC 1.1.1.343). Catalysed by 6-phosphogluconate dehydrogenase: DN051_07090, gnd.
4) D-Ribulose 5-phosphate <=> D-Xylulose 5-phosphate (R01529, EC 5.1.3.1). Catalysed by ribulose-phosphate 3-epimerase: rpe (DN051_31355).
5) From the product of step 3: D-Ribulose 5-phosphate <=> D-Ribose 5-phosphate. D-Ribose 5-phosphate <=> D-Ribulose 5-phosphate (R01056, EC 5.3.1.6). Catalysed by ribose 5-phosphate isomerase B: DN051_25300, DN051_34245.
6) D-Ribose 5-phosphate + D-Xylulose 5-phosphate <=> Sedoheptulose 7-phosphate + D-Glyceraldehyde 3-phosphate. Sedoheptulose 7-phosphate + D-Glyceraldehyde 3-phosphate <=> D-Ribose 5-phosphate + D-Xylulose 5-phosphate (R01641, EC 2.2.1.1). Catalysed by transketolase: DN051_08940, DN051_09505, DN051_28875.
7) Sedoheptulose 7-phosphate + D-Glyceraldehyde 3-phosphate <=> D-Erythrose 4-phosphate + D-Fructose 6-phosphate (R08575, EC 2.2.1.2). Catalysed by transaldolase: tal (DN051_08945), tal (DN051_28870).
8) D-Erythrose 4-phosphate + D-Xylulose 5-phosphate <=> D-Fructose 6-phosphate + D-Glyceraldehyde 3-phosphate. D-Fructose 6-phosphate + D-Glyceraldehyde 3-phosphate <=> D-Erythrose 4-phosphate + D-Xylulose 5-phosphate (R01067, EC 2.2.1.1). Catalysed by transketolase: DN051_08940, DN051_09505, DN051_28875.
9) D-Fructose 6-phosphate <=> alpha-D-Glucose 6-phosphate. alpha-D-Glucose 6-phosphate <=> D-Fructose 6-phosphate (R13199, EC 5.3.1.9). Catalysed by glucose-6-phosphate isomerase: DN051_08960, DN051_28810.
10) alpha-D-Glucose 6-phosphate <=> beta-D-Glucose 6-phosphate (R02739, EC 5.3.1.9). Catalysed by glucose-6-phosphate isomerase: DN051_08960, DN051_28810.

Ectoine biosynthesis, aspartate => ectoine (module M00033, complete in this genome)
1) L-Aspartate <=> 4-Phospho-L-aspartate. ATP + L-Aspartate <=> ADP + 4-Phospho-L-aspartate (R00480, EC 2.7.2.4). Catalysed by aspartate kinase: DN051_18775.
2) 4-Phospho-L-aspartate <=> L-Aspartate 4-semialdehyde. L-Aspartate 4-semialdehyde + Orthophosphate + NADP+ <=> 4-Phospho-L-aspartate + NADPH + H+ (R02291, EC 1.2.1.11). Catalysed by aspartate-semialdehyde dehydrogenase: DN051_18770, DN051_25215.
3) L-Aspartate 4-semialdehyde <=> L-2,4-Diaminobutanoate. L-Glutamate + L-Aspartate 4-semialdehyde <=> 2-Oxoglutarate + L-2,4-Diaminobutanoate (R06977, EC 2.6.1.76). Catalysed by diaminobutyrate-2-oxoglutarate transaminase: DN051_11505, ectB (DN051_29190).
4) L-2,4-Diaminobutanoate <=> N(gamma)-Acetyldiaminobutyrate. L-2,4-Diaminobutanoate + Acetyl-CoA <=> N(gamma)-Acetyldiaminobutyrate + CoA (R06978, EC 2.3.1.178). Catalysed by L-2,4-diaminobutyric acid acetyltransferase: ectA (DN051_29195).
5) N(gamma)-Acetyldiaminobutyrate <=> Ectoine. N(gamma)-Acetyldiaminobutyrate <=> H2O + Ectoine (R06979, EC 4.2.1.108). Catalysed by L-ectoine synthase: ectC (DN051_29185).

Assimilatory sulfate reduction, sulfate => H2S (module M00176, complete in this genome)
1) Sulfate <=> Adenylyl sulfate. ATP + Sulfate <=> Diphosphate + Adenylyl sulfate (R00529, EC 2.7.7.4). Catalysed by sulfate adenylyltransferase subunit 1: DN051_10420; sulfate adenylyltransferase subunit 2: DN051_10415.
2) Adenylyl sulfate <=> 3'-Phosphoadenylyl sulfate. ATP + Adenylyl sulfate <=> ADP + 3'-Phosphoadenylyl sulfate (R00509, EC 2.7.1.25). Catalysed by adenylylsulfate kinase: cysC (DN051_10410).
3) 3'-Phosphoadenylyl sulfate <=> Sulfite. Thioredoxin + 3'-Phosphoadenylyl sulfate <=> Thioredoxin disulfide + Sulfite + Adenosine 3',5'-bisphosphate (R02021, EC 1.8.4.8). Catalysed by phosphoadenosine phosphosulfate reductase: DN051_10405.
4) Sulfite <=> Hydrogen sulfide. Hydrogen sulfide + 6 Oxidized ferredoxin + 3 H2O <=> Sulfite + 6 Reduced ferredoxin + 6 H+ (R00859, EC 1.8.7.1). Catalysed by sulfite reductase (ferredoxin): DN051_10395.

Phosphate acetyltransferase-acetate kinase pathway, acetyl-CoA => acetate (module M00579, complete in this genome)
1) Acetyl-CoA <=> Acetyl phosphate. Acetyl-CoA + Orthophosphate <=> CoA + Acetyl phosphate (R00230, EC 2.3.1.8). Catalysed by phosphate acetyltransferase: DN051_13105.
2) Acetyl phosphate <=> Acetate. ATP + Acetate <=> ADP + Acetyl phosphate (R00315, EC 2.7.2.1). Catalysed by acetate kinase: DN051_13110.

CAM (Crassulacean acid metabolism), dark (module M00168, complete in this genome)
1) Phosphoenolpyruvate + CO2 <=> Oxaloacetate. Orthophosphate + Oxaloacetate <=> H2O + Phosphoenolpyruvate + CO2 (R00345, EC 4.1.1.31). Catalysed by phosphoenolpyruvate carboxylase: DN051_22920.
2) Oxaloacetate <=> (S)-Malate. (S)-Malate + NAD+ <=> Oxaloacetate + NADH + H+ (R00342, EC 1.1.1.37). Catalysed by malate dehydrogenase: DN051_16285.

Reductive citrate cycle (Arnon-Buchanan cycle) (module M00173, partly present)
1) Acetyl-CoA <=> Pyruvate. 2 Reduced ferredoxin + Acetyl-CoA + CO2 + 2 H+ <=> 2 Oxidized ferredoxin + Pyruvate + CoA (R01196, EC 1.2.7.11). Catalysed by 2-oxoglutarate/2-oxoacid ferredoxin oxidoreductase subunit alpha: DN051_17185; 2-oxoglutarate/2-oxoacid ferredoxin oxidoreductase subunit beta: DN051_17190.
2) Pyruvate <=> Phosphoenolpyruvate. ATP + Pyruvate + H2O <=> AMP + Phosphoenolpyruvate + Orthophosphate (R00199, EC 2.7.9.2). Catalysed by pyruvate, water dikinase: DN051_33950. Alternatively: ATP + Pyruvate + Orthophosphate <=> AMP + Phosphoenolpyruvate + Diphosphate (R00206, EC 2.7.9.1). Catalysed by pyruvate, orthophosphate dikinase: DN051_26035.
3) Phosphoenolpyruvate <=> Oxaloacetate. Reaction R00345 (DN051_22920), as in step 1 of module M00168.
Alternative to steps 2-3: Pyruvate <=> Oxaloacetate. ATP + Pyruvate + HCO3- <=> ADP + Orthophosphate + Oxaloacetate (R00344, EC 6.4.1.1). Catalysed by pyruvate carboxylase: DN051_05335.
4) Oxaloacetate <=> (S)-Malate. Reaction R00342 (DN051_16285), as in step 2 of module M00168.
5) (S)-Malate <=> Fumarate. (S)-Malate <=> Fumarate + H2O (R01082, EC 4.2.1.2). Catalysed by fumarate hydratase, class I: DN051_15020; fumarate hydratase, class II: aspA (DN051_15055).
6) Fumarate <=> Succinate. Quinone + Succinate <=> Hydroquinone + Fumarate (R02164, EC 1.3.5.1). Catalysed by succinate dehydrogenase flavoprotein subunit: DN051_06850, DN051_07955, DN051_14855, DN051_16115, DN051_37795; succinate dehydrogenase iron-sulfur subunit: DN051_06845, DN051_14860, DN051_16120; succinate dehydrogenase cytochrome b subunit: DN051_06855, sdhC (DN051_16105); succinate dehydrogenase membrane anchor subunit: DN051_16110.
7) Succinate <=> Succinyl-CoA. ATP + Succinate + CoA <=> ADP + Orthophosphate + Succinyl-CoA (R00405, EC 6.2.1.5). Catalysed by succinyl-CoA synthetase alpha subunit: DN051_09150, DN051_16345; succinyl-CoA synthetase beta subunit: DN051_09155, DN051_16350.
8) Succinyl-CoA <=> 2-Oxoglutarate. 2 Reduced ferredoxin + Succinyl-CoA + CO2 + 2 H+ <=> 2 Oxidized ferredoxin + 2-Oxoglutarate + CoA (R01197, EC 1.2.7.11, 1.2.7.3). Catalysed by 2-oxoglutarate/2-oxoacid ferredoxin oxidoreductase subunit alpha: DN051_17185; 2-oxoglutarate/2-oxoacid ferredoxin oxidoreductase subunit beta: DN051_17190.
9) 2-Oxoglutarate <=> Isocitrate. Isocitrate + NADP+ <=> 2-Oxoglutarate + CO2 + NADPH + H+ (R00267, EC 1.1.1.42). Catalysed by isocitrate dehydrogenase: DN051_08030.
10) Isocitrate <=> cis-Aconitate. Isocitrate <=> cis-Aconitate + H2O (R01900, EC 4.2.1.3). Catalysed by aconitate hydratase: acnA (DN051_10890).
11) cis-Aconitate <=> Citrate. Citrate <=> cis-Aconitate + H2O (R01325, EC 4.2.1.3). Catalysed by aconitate hydratase: acnA.
12) Citrate <=> (3S)-Citryl-CoA. Reaction R01322. No gene is listed for this step.
13) (3S)-Citryl-CoA <=> Oxaloacetate + Acetyl-CoA. Reaction R00354. No gene is listed for this step.

Reductive pentose phosphate cycle (Calvin cycle) (module M00165, partly present)
1) CO2 + D-Ribulose 1,5-bisphosphate <=> 3-Phospho-D-glycerate. Reaction R00024. No gene is listed for this step.
2) 3-Phospho-D-glycerate <=> 3-Phospho-D-glyceroyl phosphate. ATP + 3-Phospho-D-glycerate <=> ADP + 3-Phospho-D-glyceroyl phosphate (R01512, EC 2.7.2.3). Catalysed by phosphoglycerate kinase: pgk (DN051_28790).
3) 3-Phospho-D-glyceroyl phosphate <=> D-Glyceraldehyde 3-phosphate. D-Glyceraldehyde 3-phosphate + Orthophosphate + NAD+ <=> 3-Phospho-D-glyceroyl phosphate + NADH + H+ (R01061, EC 1.2.1.12). Catalysed by glyceraldehyde 3-phosphate dehydrogenase (phosphorylating): gap (DN051_28785), DN051_35110.
4) D-Glyceraldehyde 3-phosphate <=> Glycerone phosphate (R01015, EC 5.3.1.1). Catalysed by triosephosphate isomerase (TIM): DN051_28795.
5) D-Glyceraldehyde 3-phosphate + Glycerone phosphate <=> D-Fructose 1,6-bisphosphate. D-Fructose 1,6-bisphosphate <=> Glycerone phosphate + D-Glyceraldehyde 3-phosphate (R01068, EC 4.1.2.13). Catalysed by fructose-bisphosphate aldolase, class II: DN051_02290, DN051_18935, DN051_33700.
6) D-Fructose 1,6-bisphosphate <=> D-Fructose 6-phosphate. D-Fructose 1,6-bisphosphate + H2O <=> D-Fructose 6-phosphate + Orthophosphate (R00762, EC 3.1.3.11). Catalysed by fructose-1,6-bisphosphatase II: glpX (DN051_15005).
7) D-Fructose 6-phosphate + D-Glyceraldehyde 3-phosphate <=> D-Erythrose 4-phosphate + D-Xylulose 5-phosphate. Reaction R01067 (DN051_08940, DN051_09505, DN051_28875), as in step 8 of module M00004.
8) D-Erythrose 4-phosphate + Glycerone phosphate <=> Sedoheptulose 1,7-bisphosphate. Sedoheptulose 1,7-bisphosphate <=> Glycerone phosphate + D-Erythrose 4-phosphate (R01829, EC 4.1.2.13). Catalysed by fructose-bisphosphate aldolase, class II: DN051_02290, DN051_18935, DN051_33700.
9) From the product of step 7: D-Erythrose 4-phosphate + D-Fructose 6-phosphate <=> Sedoheptulose 7-phosphate + D-Glyceraldehyde 3-phosphate. Reaction R08575 (tal), as in step 7 of module M00004.
10) From the product of step 8: Sedoheptulose 1,7-bisphosphate <=> Sedoheptulose 7-phosphate. Reaction R01845. No gene is listed for this step.
11) Sedoheptulose 7-phosphate + D-Glyceraldehyde 3-phosphate <=> D-Ribose 5-phosphate + D-Xylulose 5-phosphate. Reaction R01641 (DN051_08940, DN051_09505, DN051_28875), as in step 6 of module M00004.
12) D-Ribose 5-phosphate <=> D-Ribulose 5-phosphate. Reaction R01056 (DN051_25300, DN051_34245), as in step 5 of module M00004.
13) From the product of step 11: D-Xylulose 5-phosphate <=> D-Ribulose 5-phosphate. Reaction R01529 (rpe), as in step 4 of module M00004.
14) D-Ribulose 5-phosphate <=> D-Ribulose 1,5-bisphosphate. Reaction R01523. No gene is listed for this step.

Lysine degradation, bacteria, L-lysine => glutarate => succinate/acetyl-CoA (module M00957, partly present)
1) L-Lysine <=> 5-Aminopentanamide. L-Lysine + Oxygen <=> 5-Aminopentanamide + CO2 + H2O (R00449, EC 1.13.12.2). Catalysed by lysine 2-monooxygenase: DN051_31405.
2) 5-Aminopentanamide <=> 5-Aminopentanoate. 5-Aminopentanamide + H2O <=> 5-Aminopentanoate + Ammonia (R02273, EC 3.5.1.30). Catalysed by 5-aminopentanamidase: DN051_31400.
3) 5-Aminopentanoate <=> 5-Oxopentanoate. 5-Aminopentanoate + 2-Oxoglutarate <=> 5-Oxopentanoate + L-Glutamate (R02274, EC 2.6.1.48). Catalysed by 4-aminobutyrate aminotransferase / (S)-3-amino-2-methylpropionate transaminase / 5-aminovalerate transaminase: gabT (DN051_11995).
4) 5-Oxopentanoate <=> Glutarate. 5-Oxopentanoate + NAD+ + H2O <=> Glutarate + NADH + H+ (R02401, EC 1.2.1.20). Catalysed by succinate-semialdehyde dehydrogenase / glutarate-semialdehyde dehydrogenase: DN051_03615, DN051_03835, gabD2 (DN051_16490), DN051_33000, DN051_34020.
5) Glutarate + 2-Oxoglutarate <=> (S)-2-Hydroxyglutarate + Succinate. Reaction R12216. No gene is listed for this step.
6) (S)-2-Hydroxyglutarate <=> 2-Oxoglutarate. (S)-2-Hydroxyglutarate + Quinone <=> 2-Oxoglutarate + Hydroquinone (R12217, EC 1.1.5.13). Catalysed by (S)-2-hydroxyglutarate dehydrogenase: DN051_20945.
7) From the product of step 4: Glutarate <=> Glutaryl-CoA. Reaction R13035. No gene is listed for this step.
8) Glutaryl-CoA <=> Crotonoyl-CoA. Glutaryl-CoA + Electron-transferring flavoprotein <=> Crotonoyl-CoA + Reduced electron-transferring flavoprotein + CO2 (R02488, EC 1.3.8.6). Catalysed by glutaryl-CoA dehydrogenase: DN051_29875.
9) Crotonoyl-CoA <=> (S)-3-Hydroxybutanoyl-CoA. (S)-3-Hydroxybutanoyl-CoA <=> Crotonoyl-CoA + H2O (R03026, EC 4.2.1.17). Catalysed by enoyl-CoA hydratase: DN051_12960; 3-hydroxyacyl-CoA dehydrogenase / enoyl-CoA hydratase / 3-hydroxybutyryl-CoA epimerase: DN051_08650.
10) (S)-3-Hydroxybutanoyl-CoA <=> Acetoacetyl-CoA. (S)-3-Hydroxybutanoyl-CoA + NAD+ <=> Acetoacetyl-CoA + NADH + H+ (R01975, EC 1.1.1.35). Catalysed by 3-hydroxyacyl-CoA dehydrogenase / enoyl-CoA hydratase / 3-hydroxybutyryl-CoA epimerase: DN051_08650.
11) Acetoacetyl-CoA <=> Acetyl-CoA. 2 Acetyl-CoA <=> CoA + Acetoacetyl-CoA (R00238, EC 2.3.1.16, 2.3.1.9). Catalysed by acetyl-CoA C-acetyltransferase: DN051_08210, DN051_08655, DN051_13230, DN051_23215, DN051_26750, DN051_28310, DN051_34345; acetyl-CoA acyltransferase: DN051_26750, DN051_28310, DN051_01775, DN051_10795, DN051_32200.

Phenylacetate degradation, phenylaxetate => acetyl-CoA/succinyl-CoA (module M00878, partly present)
1) Phenylacetic acid <=> Phenylacetyl-CoA. ATP + Phenylacetic acid + CoA <=> AMP + Diphosphate + Phenylacetyl-CoA (R02539, EC 6.2.1.30). Catalysed by phenylacetate-CoA ligase: paaF (DN051_34315).
2) Phenylacetyl-CoA <=> 2-(1,2-Epoxy-1,2-dihydrophenyl)acetyl-CoA. Phenylacetyl-CoA + Oxygen + NADPH + H+ <=> 2-(1,2-Epoxy-1,2-dihydrophenyl)acetyl-CoA + H2O + NADP+ (R09838, EC 1.14.13.149). Catalysed by ring-1,2-phenylacetyl-CoA epoxidase subunit PaaC: paaI (DN051_19585); ring-1,2-phenylacetyl-CoA epoxidase subunit PaaD: paaJ (DN051_19590); ring-1,2-phenylacetyl-CoA epoxidase subunit PaaE: DN051_19595.
3) 2-(1,2-Epoxy-1,2-dihydrophenyl)acetyl-CoA <=> 2-Oxepin-2(3H)-ylideneacetyl-CoA (R09837, EC 5.3.3.18). Catalysed by 2-(1,2-epoxy-1,2-dihydrophenyl)acetyl-CoA isomerase: DN051_14690, DN051_22180.
4) 2-Oxepin-2(3H)-ylideneacetyl-CoA <=> 3-Oxo-5,6-dehydrosuberyl-CoA semialdehyde. Reaction R09836. No gene is listed for this step.
5) 3-Oxo-5,6-dehydrosuberyl-CoA semialdehyde <=> 3-Oxo-5,6-dehydrosuberyl-CoA. Reaction R09820. No gene is listed for this step.
6) 3-Oxo-5,6-dehydrosuberyl-CoA <=> 5-Carboxy-2-pentenoyl-CoA. 3-Oxo-5,6-dehydrosuberyl-CoA + CoA <=> 5-Carboxy-2-pentenoyl-CoA + Acetyl-CoA (R09839, EC 2.3.1.223). Catalysed by 2-(1,2-epoxy-1,2-dihydrophenyl)acetyl-CoA isomerase: DN051_14690, DN051_22180.
7) 5-Carboxy-2-pentenoyl-CoA <=> (3S)-3-Hydroxyadipyl-CoA. 5-Carboxy-2-pentenoyl-CoA + H2O <=> (3S)-3-Hydroxyadipyl-CoA (R06942, EC 4.2.1.17). Catalysed by enoyl-CoA hydratase: DN051_12960; 3-hydroxyacyl-CoA dehydrogenase / enoyl-CoA hydratase / 3-hydroxybutyryl-CoA epimerase: DN051_08650.
8) (3S)-3-Hydroxyadipyl-CoA <=> 3-Oxoadipyl-CoA. (3S)-3-Hydroxyadipyl-CoA + NAD+ <=> 3-Oxoadipyl-CoA + NADH + H+ (R06941, EC 1.1.1.157, 1.1.1.35). Catalysed by 3-hydroxybutyryl-CoA dehydrogenase: DN051_09600, DN051_13300, DN051_19550, DN051_30695; 3-hydroxyacyl-CoA dehydrogenase / enoyl-CoA hydratase / 3-hydroxybutyryl-CoA epimerase: DN051_08650.
9) 3-Oxoadipyl-CoA <=> Succinyl-CoA. Succinyl-CoA + Acetyl-CoA <=> CoA + 3-Oxoadipyl-CoA (R00829, EC 2.3.1.16). Catalysed by acetyl-CoA acyltransferase: DN051_26750, DN051_28310, DN051_01775, DN051_10795, DN051_32200.

F420 biosynthesis, archaea (module M00378, partly present)
1) 5-Amino-6-(1-D-ribitylamino)uracil <=> 5-Amino-5-(4-hydroxybenzyl)-6-(D-ribitylimino)-5,6-dihydrouracil. 5-Amino-6-(1-D-ribitylamino)uracil + L-Tyrosine + S-Adenosyl-L-methionine <=> 5-Amino-5-(4-hydroxybenzyl)-6-(D-ribitylimino)-5,6-dihydrouracil + Iminoglycine + L-Methionine + 5'-Deoxyadenosine (R12161, EC 2.5.1.147). Catalysed by FO synthase: fbiC (DN051_22345).
2) 5-Amino-5-(4-hydroxybenzyl)-6-(D-ribitylimino)-5,6-dihydrouracil <=> 7,8-Didemethyl-8-hydroxy-5-deazariboflavin. 5-Amino-5-(4-hydroxybenzyl)-6-(D-ribitylimino)-5,6-dihydrouracil + S-Adenosyl-L-methionine <=> 7,8-Didemethyl-8-hydroxy-5-deazariboflavin + Ammonia + L-Methionine + 5'-Deoxyadenosine (R12162, EC 4.3.1.32). Catalysed by FO synthase: fbiC.
3) New starting compound: (2S)-2-Phospholactate <=> (2S)-Lactyl-2-diphospho-5'-guanosine. (2S)-2-Phospholactate + GTP <=> (2S)-Lactyl-2-diphospho-5'-guanosine + Diphosphate (R09397, EC 2.7.7.68). Catalysed by 2-phospho-L-lactate/phosphoenolpyruvate guanylyltransferase: cofC (DN051_12455).
4) (2S)-Lactyl-2-diphospho-5'-guanosine + 7,8-Didemethyl-8-hydroxy-5-deazariboflavin <=> Coenzyme F420-0. 7,8-Didemethyl-8-hydroxy-5-deazariboflavin + (2S)-Lactyl-2-diphospho-5'-guanosine <=> Coenzyme F420-0 + GMP (R09398, EC 2.7.8.28). Catalysed by LPPG:FO 2-phospho-L-lactate transferase: DN051_23470.
5) Coenzyme F420-0 <=> Coenzyme F420-1. Coenzyme F420-0 + GTP + L-Glutamate <=> Coenzyme F420-1 + GDP + Orthophosphate (R09399, EC 6.3.2.31). Catalysed by dehydro coenzyme F420 reductase / coenzyme F420-0:L-glutamate ligase / coenzyme F420-1:gamma-L-glutamate ligase: DN051_23465.
6) Coenzyme F420-1 <=> Coenzyme F420. Coenzyme F420-1 + GTP + L-Glutamate <=> Coenzyme F420 + GDP + Orthophosphate (R09400, EC 6.3.2.34). Catalysed by dehydro coenzyme F420 reductase / coenzyme F420-0:L-glutamate ligase / coenzyme F420-1:gamma-L-glutamate ligase: DN051_23465.

Trans-cinnamate degradation, trans-cinnamate => acetyl-CoA (module M00545, partly present)
1) trans-Cinnamate <=> cis-3-(3-Carboxyethenyl)-3,5-cyclohexadiene-1,2-diol. trans-Cinnamate + Oxygen + NADH + H+ <=> cis-3-(3-Carboxyethenyl)-3,5-cyclohexadiene-1,2-diol + NAD+ (R06783, EC 1.14.12.19). Catalysed by 3-phenylpropionate/trans-cinnamate dioxygenase ferredoxin reductase component: DN051_04795, DN051_26130, DN051_27860, DN051_36865; 3-phenylpropionate/trans-cinnamate dioxygenase ferredoxin component: DN051_28940, DN051_31710.
2) cis-3-(3-Carboxyethenyl)-3,5-cyclohexadiene-1,2-diol <=> trans-2,3-Dihydroxycinnamate. Reaction R06785. No gene is listed for this step.
3) From the substrate of step 1: trans-Cinnamate => trans-3-Hydroxycinnamate. Reaction R06781. No gene is listed for this step.
4) trans-3-Hydroxycinnamate <=> trans-2,3-Dihydroxycinnamate. trans-3-Hydroxycinnamate + Oxygen + NADH + H+ <=> trans-2,3-Dihydroxycinnamate + H2O + NAD+ (R06787, EC 1.14.13.127). Catalysed by 3-(3-hydroxy-phenyl)propionate hydroxylase: DN051_11660.
5) trans-2,3-Dihydroxycinnamate <=> 2-Hydroxy-6-ketononatrienedioate. Reaction R06788. No gene is listed for this step.
6) 2-Hydroxy-6-ketononatrienedioate <=> 2-Hydroxy-2,4-pentadienoate. Reaction R06789. No gene is listed for this step.
7) 2-Hydroxy-2,4-pentadienoate <=> 4-Hydroxy-2-oxopentanoate. 2-Hydroxy-2,4-pentadienoate + H2O <=> 4-Hydroxy-2-oxopentanoate (R02601, EC 4.2.1.80). Catalysed by 2-keto-4-pentenoate hydratase: DN051_00510, DN051_40300.
8) 4-Hydroxy-2-oxopentanoate <=> Acetaldehyde. Acetaldehyde + Pyruvate <=> 4-Hydroxy-2-oxopentanoate (R00750, EC 4.1.3.39). Catalysed by 4-hydroxy 2-oxovalerate aldolase: dmpG (DN051_00520), dmpG (DN051_40290).
9) Acetaldehyde <=> Acetyl-CoA. Acetaldehyde + CoA + NAD+ <=> Acetyl-CoA + NADH + H+ (R00228, EC 1.2.1.10). Catalysed by acetaldehyde dehydrogenase: DN051_00515, DN051_40295.

Semi-phosphorylative Entner-Doudoroff pathway, gluconate => glycerate-3P (module M00308, partly present)
1) D-Gluconic acid <=> 2-Dehydro-3-deoxy-D-gluconate. Reaction R01538. No gene is listed for this step.
2) 2-Dehydro-3-deoxy-D-gluconate <=> 2-Dehydro-3-deoxy-6-phospho-D-gluconate. ATP + 2-Dehydro-3-deoxy-D-gluconate <=> ADP + 2-Dehydro-3-deoxy-6-phospho-D-gluconate (R01541, EC 2.7.1.45). Catalysed by 2-dehydro-3-deoxygluconokinase: DN051_15325, DN051_35530.
3) 2-Dehydro-3-deoxy-6-phospho-D-gluconate <=> D-Glyceraldehyde 3-phosphate + Pyruvate (R05605, EC 4.1.2.14). Catalysed by 2-dehydro-3-deoxyphosphogluconate aldolase / (4S)-4-hydroxy-2-oxoglutarate aldolase: DN051_26895, DN051_35520.
4) D-Glyceraldehyde 3-phosphate <=> 3-Phospho-D-glyceroyl phosphate. Reaction R01061 (gap, DN051_35110), as in step 3 of module M00165.
5) 3-Phospho-D-glyceroyl phosphate <=> 3-Phospho-D-glycerate. Reaction R01512 (pgk), as in step 2 of module M00165.

Assimilatory nitrate reduction, nitrate => ammonia (module M00531, partly present)
1) Nitrate <=> Nitrite. Nitrite + Acceptor + H2O <=> Nitrate + Reduced acceptor (R00798, EC 1.7.99.-). Catalysed by assimilatory nitrate reductase electron transfer subunit: DN051_26075; assimilatory nitrate reductase catalytic subunit: DN051_26110.
2) Nitrite <=> Ammonia. Ammonia + 3 NAD+ + 2 H2O <=> Nitrite + 3 NADH + 3 H+ (R00787, EC 1.7.1.15). Catalysed by nitrite reductase (NADH) large subunit: DN051_26070; nitrite reductase (NADH) small subunit: nirD (DN051_26065).

Further reactions
Acetyl-CoA <=> Malonyl-CoA. ATP + Acetyl-CoA + HCO3- <=> ADP + Orthophosphate + Malonyl-CoA (R00742, EC 6.4.1.2). Catalysed by acetyl-CoA/propionyl-CoA/long-chain acyl-CoA carboxylase, biotin carboxylase, biotin carboxyl carrier protein: DN051_15810, DN051_33845.
3-Hydroxypropionyl-CoA <=> Propenoyl-CoA. 3-Hydroxypropionyl-CoA <=> Propenoyl-CoA + H2O (R03045, EC 4.2.1.116, 4.2.1.17). Catalysed by enoyl-CoA hydratase: DN051_12960; 3-hydroxyacyl-CoA dehydrogenase / enoyl-CoA hydratase / 3-hydroxybutyryl-CoA epimerase: DN051_08650; 3-hydroxypropionyl-coenzyme A dehydratase: DN051_38405.
Propanoyl-CoA <=> (S)-Methylmalonyl-CoA. ATP + Propanoyl-CoA + HCO3- <=> ADP + Orthophosphate + (S)-Methylmalonyl-CoA (R01859, EC 6.4.1.3). Catalysed by acetyl-CoA/propionyl-CoA/long-chain acyl-CoA carboxylase, biotin carboxylase, biotin carboxyl carrier protein: DN051_15810, DN051_33845; propionyl-CoA/long-chain acyl-CoA carboxylase carboxyl transferase subunit: DN051_15780, DN051_33850; acyl-CoA carboxylase epsilon subunit: DN051_15785.
(S)-Methylmalonyl-CoA <=> (R)-Methylmalonyl-CoA. (R)-Methylmalonyl-CoA <=> (S)-Methylmalonyl-CoA (R02765, EC 5.1.99.1). Catalysed by methylmalonyl-CoA/ethylmalonyl-CoA epimerase: mce (DN051_13235).
(R)-Methylmalonyl-CoA <=> Succinyl-CoA (R00833, EC 5.4.99.2). Catalysed by methylmalonyl-CoA mutase: DN051_13855, DN051_13860; methylmalonyl-CoA mutase, N-terminal domain: DN051_16045.
(2S)-Ethylmalonyl-CoA <=> (2R)-Ethylmalonyl-CoA (R09979, EC 5.1.99.1). Catalysed by methylmalonyl-CoA/ethylmalonyl-CoA epimerase: mce.
(2R)-Ethylmalonyl-CoA <=> (2S)-Methylsuccinyl-CoA (R09292, EC 5.4.99.63). Catalysed by ethylmalonyl-CoA mutase: DN051_09615.
Oxaloacetate + Acetyl-CoA <=> Citrate. Citrate + CoA <=> Acetyl-CoA + H2O + Oxaloacetate (R00351, EC 2.3.3.1). Catalysed by citrate synthase: DN051_04010, DN051_11345, DN051_11350, DN051_22025, DN051_24845.
Isocitrate <=> Oxalosuccinate. Isocitrate + NADP+ <=> Oxalosuccinate + NADPH + H+ (R01899, EC 1.1.1.42). Catalysed by isocitrate dehydrogenase: DN051_08030.
Oxalosuccinate <=> 2-Oxoglutarate. Oxalosuccinate <=> 2-Oxoglutarate + CO2 (R00268, EC 1.1.1.42). Catalysed by isocitrate dehydrogenase: DN051_08030.
2-Oxoglutarate <=> L-Glutamate. L-Glutamate + NADP+ + H2O <=> 2-Oxoglutarate + Ammonia + NADPH + H+ (R00248, EC 1.4.1.13, 1.4.1.3). Catalysed by glutamate dehydrogenase (NAD(P)+): DN051_08445, DN051_41825; glutamate synthase (NADPH) large chain: DN051_28270; glutamate synthase (NADPH) small chain: gltD (DN051_28275), gltD (DN051_28610).
Glycine <=> L-Serine. 5,10-Methylenetetrahydrofolate + Glycine + H2O <=> Tetrahydrofolate + L-Serine (R00945, EC 2.1.2.1). Catalysed by glycine hydroxymethyltransferase: DN051_12920, DN051_13390, DN051_16210.
D-Glycerate <=> 2-Phospho-D-glycerate. D-Glycerate + ATP <=> 2-Phospho-D-glycerate + ADP (R08572, EC 2.7.1.165). Catalysed by glycerate 2-kinase: DN051_05465, DN051_09655.
2-Phospho-D-glycerate <=> Phosphoenolpyruvate. 2-Phospho-D-glycerate <=> Phosphoenolpyruvate + H2O (R00658, EC 4.2.1.11). Catalysed by enolase 1/2/3: DN051_23105.
Acetate <=> Acetyl-CoA. ATP + Acetate + CoA <=> AMP + Diphosphate + Acetyl-CoA (R00235, EC 6.2.1.1). Catalysed by acetyl-CoA synthetase: DN051_08205, acs (DN051_18550).
10-Formyltetrahydrofolate <=> 5,10-Methenyltetrahydrofolate. 5,10-Methenyltetrahydrofolate + H2O <=> 10-Formyltetrahydrofolate + H+ (R01655, EC 3.5.4.9). Catalysed by methylenetetrahydrofolate dehydrogenase (NADP+) / methenyltetrahydrofolate cyclohydrolase: DN051_02310, DN051_16300.
5,10-Methenyltetrahydrofolate <=> 5,10-Methylenetetrahydrofolate. 5,10-Methylenetetrahydrofolate + NADP+ <=> 5,10-Methenyltetrahydrofolate + NADPH (R01220, EC 1.5.1.5). Catalysed by methylenetetrahydrofolate dehydrogenase (NADP+) / methenyltetrahydrofolate cyclohydrolase: DN051_02310, DN051_16300.
5,10-Methylenetetrahydrofolate <=> 5-Methyltetrahydrofolate. 5-Methyltetrahydrofolate + NAD+ <=> 5,10-Methylenetetrahydrofolate + NADH + H+ (R07168, EC 1.5.1.54). Catalysed by methylenetetrahydrofolate reductase (NADH): metF (DN051_11115), metF (DN051_27875).
Cadaverine <=> 5-Aminopentanal. Cadaverine + 2-Oxoglutarate <=> 5-Aminopentanal + L-Glutamate (R12214, EC 2.6.1.82). Catalysed by putrescine aminotransferase: DN051_32635.
Benzylsuccinate <=> Benzylsuccinyl-CoA. Benzylsuccinate + Succinyl-CoA <=> Benzylsuccinyl-CoA + Succinate (R05588, EC 2.8.3.15). Catalysed by benzylsuccinate CoA-transferase BbsE subunit: DN051_35615; benzylsuccinate CoA-transferase BbsF subunit: DN051_35620.
